Transport, extracellular in Staphylococcus aureus subsp aureus CIGC93 (part 1 of 2)
Subsystem of AGORA2 Staphylococcus aureus subsp aureus CIGC93, a genome-scale metabolic model of Staphylococcus aureus subsp aureus CIGC93, version 2.01. It holds 191 reactions and 149 genes.

1. 2-Oxobutanoate transport via proton symport, reversible (2OBUTt2r)
   2-Oxobutanoate [extracellular space] + H+ [extracellular space] ⇌ 2-Oxobutanoate [cytosol] + H+ [cytosol]

2. Acetaldehyde Reversible Transport (ACALDt)
   Acetaldehyde [extracellular space] ⇌ Acetaldehyde [cytosol]

3. N-Acetyl-D-glucosamine transport via PEP:Pyr PTS (ACGApts), EC 2.7.1.69
   N-acetyl-D-glucosamine [extracellular space] + Phosphoenolpyruvate [cytosol] → N-acetyl-D-glucosamine 6-phosphate(2-) [cytosol] + Pyruvate [cytosol]
   Genes: DH42_RS09505 and unknown gene and (DH42_RS12610 or DH42_RS05945) and (DH42_RS12610 or DH42_RS05945)

4. N-acetylneuraminic acid uptake via ABC transporter (ACNAMabc)
   N-acetylneuraminate [extracellular space] + ATP [cytosol] + H2O [cytosol] → N-acetylneuraminate [cytosol] + ADP [cytosol] + H+ [cytosol] + phosphate [cytosol]

5. R acetoin diffusion (ACTNdiff)
   (R)-Acetoin [extracellular space] ⇌ (R)-Acetoin [cytosol]

6. acetate transporter (ACtr)
   Acetate [extracellular space] ⇌ Acetate [cytosol]

7. Adenosine Transport Cnt3 (ADNCNT3tc)
   Adenosine [extracellular space] + H+ [extracellular space] ⇌ Adenosine [cytosol] + H+ [cytosol]
   Genes: DH42_RS07190

8. 2-oxoglutarate reversible transport via symport (AKGt2r)
   2-Oxoglutarate [extracellular space] + H+ [extracellular space] ⇌ 2-Oxoglutarate [cytosol] + H+ [cytosol]
   Genes: DH42_RS04895

9. L-alanyl-L-aspartate transport via ABC system (ALAASPabc)
   L-alanyl-L-aspartate [extracellular space] + ATP [cytosol] + H2O [cytosol] → ADP [cytosol] + L-alanyl-L-aspartate [cytosol] + H+ [cytosol] + phosphate [cytosol]
   Genes: (DH42_RS09070 or DH42_RS09050) or DH42_RS09040 or (DH42_RS09065 or DH42_RS09045) or DH42_RS16020 or (DH42_RS09075 or DH42_RS09055 or DH42_RS05805)

10. L-alanyl-L-glutamine transport via ABC system (ALAGLNabc)
   L-alanyl-L-glutamine [extracellular space] + ATP [cytosol] + H2O [cytosol] → ADP [cytosol] + L-alanyl-L-glutamine [cytosol] + H+ [cytosol] + phosphate [cytosol]
   Genes: (DH42_RS09050 or DH42_RS09070) or DH42_RS09040 or (DH42_RS09065 or DH42_RS09045) or DH42_RS16020 or (DH42_RS09075 or DH42_RS09055 or DH42_RS05805)

11. L-alanyl-L-glutamate transport via ABC system (ALAGLUabc)
   L-alanyl-L-glutamate [extracellular space] + ATP [cytosol] + H2O [cytosol] → ADP [cytosol] + L-alanyl-L-glutamate [cytosol] + H+ [cytosol] + phosphate [cytosol]
   Genes: (DH42_RS09070 or DH42_RS09050) or DH42_RS09040 or (DH42_RS09045 or DH42_RS09065) or DH42_RS16020 or (DH42_RS09075 or DH42_RS05805 or DH42_RS09055)

12. L-alanylglycine transport via ABC system (ALAGLYabc)
   L-alanylglycine [extracellular space] + ATP [cytosol] + H2O [cytosol] → ADP [cytosol] + L-alanylglycine [cytosol] + H+ [cytosol] + phosphate [cytosol]
   Genes: (DH42_RS09050 or DH42_RS09070) or DH42_RS09040 or (DH42_RS09045 or DH42_RS09065) or DH42_RS16020 or (DH42_RS09055 or DH42_RS05805 or DH42_RS09075)

13. L-alanyl-L-histidine transport via ABC system (ALAHISabc)
   L-alanyl-L-histidine [extracellular space] + ATP [cytosol] + H2O [cytosol] → ADP [cytosol] + L-alanyl-L-histidine [cytosol] + H+ [cytosol] + phosphate [cytosol]
   Genes: (DH42_RS09050 or DH42_RS09070) or DH42_RS09040 or (DH42_RS09045 or DH42_RS09065) or DH42_RS16020 or (DH42_RS09055 or DH42_RS05805 or DH42_RS09075)

14. L-alanyl-L-leucine transport via ABC system (ALALEUabc)
   L-alanyl-L-leucine [extracellular space] + ATP [cytosol] + H2O [cytosol] → ADP [cytosol] + L-alanyl-L-leucine [cytosol] + H+ [cytosol] + phosphate [cytosol]
   Genes: (DH42_RS09050 or DH42_RS09070) or DH42_RS09040 or (DH42_RS09065 or DH42_RS09045) or DH42_RS16020 or (DH42_RS05805 or DH42_RS09055 or DH42_RS09075)

15. Transport of Alanine via Pat4 (ALAPAT4te)
   L-alanine [extracellular space] ⇌ L-alanine [cytosol]
   Genes: 931460.3.1728.peg or 931460.3.2389.peg

16. L-alanyl-L-threonine transport via ABC system (ALATHRabc)
   L-alanyl-L-threonine [extracellular space] + ATP [cytosol] + H2O [cytosol] → ADP [cytosol] + L-alanyl-L-threonine [cytosol] + H+ [cytosol] + phosphate [cytosol]
   Genes: (DH42_RS09070 or DH42_RS09050) or DH42_RS09040 or (DH42_RS09065 or DH42_RS09045) or DH42_RS16020 or (DH42_RS09075 or DH42_RS09055 or DH42_RS05805)

17. L-alanine transport in via proton symport (ALAt2)
   L-alanine [extracellular space] + H+ [extracellular space] → L-alanine [cytosol] + H+ [cytosol]
   Genes: DH42_RS10870

18. Alanine-Sodium Symporter (ALAt4)
   L-alanine [extracellular space] + Sodium [extracellular space] → L-alanine [cytosol] + Sodium [cytosol]
   Genes: DH42_RS09165

19. arbutin transport via PEP:Pyr PTS (ARBTpts)
   Arbutin [extracellular space] + Phosphoenolpyruvate [cytosol] → Arbutin 6-phosphate [cytosol] + Pyruvate [cytosol]
   Genes: unknown genes and DH42_RS09505

20. L-arabinose transport via ABC system (ARBabc), EC 3.6.3.17
   L-arabinose [extracellular space] + ATP [cytosol] + H2O [cytosol] → ADP [cytosol] + L-arabinose [cytosol] + H+ [cytosol] + phosphate [cytosol]
   Genes: DH42_RS05690

21. L-arginine transport via ABC system (ARGabc), EC 3.6.3.21
   L-arginine [extracellular space] + ATP [cytosol] + H2O [cytosol] → ADP [cytosol] + L-arginine [cytosol] + H+ [cytosol] + phosphate [cytosol]
   Genes: 931460.3.1891_30.peg

22. Y+Lat2 Utilized Transport (r1667)
   L-arginine [extracellular space] + Ornithine [cytosol] ⇌ L-arginine [cytosol] + Ornithine [extracellular space]
   Genes: 931460.3.1211.peg or 931460.3.133.peg

23. arsenobetaine transport in via ABC system (ARSENBabc)
   Arsenobetaine [extracellular space] + ATP [cytosol] + H2O [cytosol] → ADP [cytosol] + Arsenobetaine [cytosol] + H+ [cytosol] + phosphate [cytosol]
   Genes: unknown gene and DH42_RS08205 and unknown gene

24. arsenobetaine transport in via proton symport (ARSENBt2)
   Arsenobetaine [extracellular space] + H+ [extracellular space] ⇌ Arsenobetaine [cytosol] + H+ [cytosol]
   Genes: DH42_RS10835 or DH42_RS14695

25. arsenite transport via diffusion (ASO3t)
   arsenite [extracellular space] ⇌ arsenite [cytosol]
   Genes: DH42_RS12825

26. Arsenate transport via permease (ASO4t)
   arsenate [extracellular space] ⇌ arsenate [cytosol]
   Genes: DH42_RS12825

27. L-aspartate reversible transport via proton symport (ASPt2r)
   L-aspartate [extracellular space] + H+ [extracellular space] ⇌ L-aspartate [cytosol] + H+ [cytosol]
   Genes: DH42_RS15630

28. Biotin transport via ABC system (BTNabc)
   ATP [cytosol] + Biotin [extracellular space] + H2O [cytosol] → ADP [cytosol] + Biotin [cytosol] + H+ [cytosol] + phosphate [cytosol]
   Genes: 931460.3.2232_16.peg

29. Benzamide transport via proton symport (BZAMt2r)
   Benzamide [extracellular space] + H+ [extracellular space] ⇌ Benzamide [cytosol] + H+ [cytosol]

30. beta-glucuronidase reaction product export Benzoate (BZte)
   benzoate [cytosol] → benzoate [extracellular space]

31. Calcium transport via proton antiport, irreversible (CAt4i)
   calcium(2+) [extracellular space] + H+ [cytosol] → calcium(2+) [cytosol] + H+ [extracellular space]

32. cadmium transport out via ABC system (CD2abc1), EC 3.6.3.3, 3.6.3.46
   ATP [cytosol] + Cadmium [cytosol] + H2O [cytosol] → ADP [cytosol] + Cadmium [extracellular space] + H+ [cytosol] + phosphate [cytosol]
   Genes: DH42_RS04240

33. L-cysteinylglycine transport via ABC system (CGLYabc)
   ATP [cytosol] + L-cysteinylglycine [extracellular space] + H2O [cytosol] → ADP [cytosol] + L-cysteinylglycine [cytosol] + H+ [cytosol] + phosphate [cytosol]
   Genes: (DH42_RS09050 or DH42_RS09070) or DH42_RS09040 or (DH42_RS09065 or DH42_RS09045) or DH42_RS16020 or (DH42_RS09055 or DH42_RS05805 or DH42_RS09075)

34. choline transport via ABC system (CHLabc)
   ATP [cytosol] + Choline [extracellular space] + H2O [cytosol] → ADP [cytosol] + Choline [cytosol] + H+ [cytosol] + phosphate [cytosol]
   Genes: (DH42_RS15930 and DH42_RS15925 and DH42_RS15915 and DH42_RS15920) or DH42_RS08210

35. choline transport via proton symport, reversible (CHLt2r)
   Choline [extracellular space] + H+ [extracellular space] ⇌ Choline [cytosol] + H+ [cytosol]
   Genes: DH42_RS04520

36. Choline ABC transport (CHOLabc)
   ATP [cytosol] + Choline sulfate [extracellular space] + H2O [cytosol] → ADP [cytosol] + Choline sulfate [cytosol] + H+ [cytosol] + phosphate [cytosol]
   Genes: DH42_RS15925 and DH42_RS15920 and DH42_RS15915 and DH42_RS15930

37. CO2 Transporter via Diffusion (CO2t)
   CO2 [extracellular space] ⇌ CO2 [cytosol]

38. cobalt transport in/out via permease (no H+) (COBALTt5)
   Co2+ [cytosol] ⇌ Co2+ [extracellular space]
   Genes: DH42_RS15445 or DH42_RS15600

39. L-carnitine transport via ABC system (CRNabc)
   ATP [cytosol] + L-Carnitine [extracellular space] + H2O [cytosol] → ADP [cytosol] + L-Carnitine [cytosol] + H+ [cytosol] + phosphate [cytosol]
   Genes: DH42_RS15925 and DH42_RS15915 and DH42_RS15920 and DH42_RS15930

40. Crotono-betaine ABC transport (CTBTabc)
   ATP [cytosol] + crotonobetaine [extracellular space] + H2O [cytosol] → ADP [cytosol] + crotonobetaine [cytosol] + H+ [cytosol] + phosphate [cytosol]
   Genes: unknown genes and DH42_RS08205

41. L-cysteine transport via ABC system (CYSabc), EC 3.6.3.21
   ATP [cytosol] + L-cysteine [extracellular space] + H2O [cytosol] → ADP [cytosol] + L-cysteine [cytosol] + H+ [cytosol] + phosphate [cytosol]
   Genes: DH42_RS15765

42. cytidine transport in via proton symport (CYTDt2)
   Cytidine [extracellular space] + H+ [extracellular space] → Cytidine [cytosol] + H+ [cytosol]
   Genes: DH42_RS07190

43. Cytidine Transport in via Sodium Symport (CYTDt4)
   Cytidine [extracellular space] + Sodium [extracellular space] → Cytidine [cytosol] + Sodium [cytosol]
   Genes: DH42_RS06230

44. diacetyl transport out via proton antiport (DACTt3)
   Diacetyl [cytosol] + H+ [extracellular space] → Diacetyl [extracellular space] + H+ [cytosol]

45. deoxyadenosine transport in via proton symport reversible (DADNt2r)
   2-deoxyadenosine [extracellular space] + H+ [extracellular space] ⇌ 2-deoxyadenosine [cytosol] + H+ [cytosol]
   Genes: DH42_RS07190 and unknown gene

46. D-Alanine Transport via Proton Symport (DALAt2r)
   D-alanine [extracellular space] + H+ [extracellular space] ⇌ D-alanine [cytosol] + H+ [cytosol]
   Genes: (DH42_RS12460 or DH42_RS15880) or DH42_RS10870 or ((DH42_RS12460 or DH42_RS15880) and unknown gene)

47. deoxycytidine transport in via proton symport reversible (DCYTt2r)
   Deoxycytidine [extracellular space] + H+ [extracellular space] ⇌ Deoxycytidine [cytosol] + H+ [cytosol]
   Genes: DH42_RS07190

48. Gemcitabine (2,2-difluorodeoxycytidine) Purine nucleoside ABC transporter (DFDCYTDabc)
   ATP [cytosol] + Gemcitabine [extracellular space] + H2O [cytosol] → ADP [cytosol] + Gemcitabine [cytosol] + H+ [cytosol] + phosphate [cytosol]

49. 2,2-Difluorodeoxyuridine export (DFDURIte)
   2,2-Difluorodeoxyuridine [cytosol] → 2,2-Difluorodeoxyuridine [extracellular space]

50. deoxyguanosine transport in via proton symport (DGSNt2)
   Deoxyguanosine [extracellular space] + H+ [extracellular space] → Deoxyguanosine [cytosol] + H+ [cytosol]
   Genes: DH42_RS07190

51. deoxyinosine transport in via proton symport (DINSt2)
   Deoxyinosine [extracellular space] + H+ [extracellular space] → Deoxyinosine [cytosol] + H+ [cytosol]
   Genes: DH42_RS07190

52. Deoxyribose transport via ABC system (DRIBabc)
   ATP [cytosol] + 2-deoxy-D-ribose [extracellular space] + H2O [cytosol] → ADP [cytosol] + 2-deoxy-D-ribose [cytosol] + H+ [cytosol] + phosphate [cytosol]
   Genes: unknown genes and DH42_RS05965 and unknown gene

53. d_Serine transport via proton symport (DSERt2r)
   H+ [extracellular space] + D-serine [extracellular space] ⇌ H+ [cytosol] + D-serine [cytosol]
   Genes: DH42_RS12460 or DH42_RS15880

54. deoxyuridine transport in via proton symport (DURIt2)
   Deoxyuridine [extracellular space] + H+ [extracellular space] → Deoxyuridine [cytosol] + H+ [cytosol]
   Genes: DH42_RS07190

55. D-Lactate Transport via Proton Symport (D_LACt2)
   H+ [extracellular space] + D-lactate [extracellular space] ⇌ H+ [cytosol] + D-lactate [cytosol]

56. ethanol reversible transport via proton symport (ETOHt2r)
   Ethanol [extracellular space] + H+ [extracellular space] ⇌ Ethanol [cytosol] + H+ [cytosol]

57. Fucose 1-phosphate transport via phosphate antiport (F1PPt)
   L-Fucose 1-phosphate [extracellular space] + 2 phosphate [cytosol] ⇌ L-Fucose 1-phosphate [cytosol] + 2 phosphate [extracellular space]
   Genes: DH42_RS05730

58. iron (II) transport via ABC system (FE2abc)
   ATP [cytosol] + Fe2+ [extracellular space] + H2O [cytosol] → ADP [cytosol] + Fe2+ [cytosol] + H+ [cytosol] + phosphate [cytosol]
   Genes: DH42_RS04370 or DH42_RS04200

59. iron (III) transport via ABC system (FE3abc), EC 3.6.3.30
   ATP [cytosol] + Fe3+ [extracellular space] + H2O [cytosol] → ADP [cytosol] + Fe3+ [cytosol] + H+ [cytosol] + phosphate [cytosol]

60. iron III transport (FE3t4)
   Fe3+ [extracellular space] → Fe3+ [cytosol]
   Genes: DH42_RS06380 and DH42_RS06385

61. Ferrichrome transport via ABC module (FECRMabc)
   ATP [cytosol] + Ferrichrome [extracellular space] + H2O [cytosol] → ADP [cytosol] + Ferrichrome [cytosol] + H+ [cytosol] + phosphate [cytosol]
   Genes: (DH42_RS08275 and DH42_RS08270 and (DH42_RS08265 or DH42_RS08260)) or unknown genes and DH42_RS07850) or (DH42_RS14650 and DH42_RS14645) or (DH42_RS05250 or DH42_RS14655 or DH42_RS09285)

62. iron (III) dicitrate transport via ABC system (FEDCabc)
   ATP [cytosol] + 2 Citrate [extracellular space] + Fe3+ [extracellular space] + H2O [cytosol] → ADP [cytosol] + 2 Citrate [cytosol] + Fe3+ [cytosol] + H+ [cytosol] + phosphate [cytosol]
   Genes: DH42_RS07670

63. Folate Transport by ABCa11 (FOLABCCte)
   ATP [cytosol] + Folate [cytosol] + H2O [cytosol] → ADP [cytosol] + Folate [extracellular space] + H+ [cytosol] + phosphate [cytosol]
   Genes: 931460.3.2167_26.peg or 931460.3.2169_27.peg

64. formate transport in via proton symport (FORt2r)
   Formate [extracellular space] + H+ [extracellular space] ⇌ Formate [cytosol] + H+ [cytosol]
   Genes: DH42_RS15720 or DH42_RS06190

65. D-fructose transport via PEP:Pyr PTS (FRUpts)
   D-Fructose [extracellular space] + Phosphoenolpyruvate [cytosol] → D-Fructose 1-phosphate [cytosol] + Pyruvate [cytosol]
   Genes: DH42_RS08100 and DH42_RS08100 and unknown gene and DH42_RS09505 and DH42_RS08100

66. Glucose-6-phosphate transport via phosphate antiport (G6Pt6_2)
   D-Glucose 6-phosphate [extracellular space] + 2 phosphate [cytosol] → D-Glucose 6-phosphate [cytosol] + 2 phosphate [extracellular space]
   Genes: DH42_RS05730

67. Galactitol transport via PEP:Pyr PTS (GALTpts)
   galactitol [extracellular space] + Phosphoenolpyruvate [cytosol] → Galactitol 1-phosphate [cytosol] + Pyruvate [cytosol]
   Genes: unknown gene and DH42_RS09505 and DH42_RS05850 and DH42_RS05845 and DH42_RS05840

68. D-galactose transport via ABC system (GALabc), EC 3.6.3.17
   ATP [cytosol] + D-Galactose [extracellular space] + H2O [cytosol] → ADP [cytosol] + D-Galactose [cytosol] + H+ [cytosol] + phosphate [cytosol]

69. D-glucosamine transport via PEP:Pyr PTS (GAMpts)
   D-Glucosamine [extracellular space] + Phosphoenolpyruvate [cytosol] → D-Glucosamine 6-phosphate [cytosol] + Pyruvate [cytosol]
   Genes: DH42_RS09505 and unknown gene

70. gbbtn[c] ABC transport (GBBTNabc)
   ATP [cytosol] + gamma-butyrobetaine [extracellular space] + H2O [cytosol] → ADP [cytosol] + gamma-butyrobetaine [cytosol] + H+ [cytosol] + phosphate [cytosol]
   Genes: DH42_RS08205 and unknown genes

71. D-gluconate transport via proton symport, reversible (GLCNt2r)
   D-gluconate [extracellular space] + H+ [extracellular space] ⇌ D-gluconate [cytosol] + H+ [cytosol]
   Genes: DH42_RS03980

72. D-glucose transport via ABC system (GLCabc), EC 3.6.3.17
   ATP [cytosol] + D-glucose [extracellular space] + H2O [cytosol] → ADP [cytosol] + D-glucose [cytosol] + H+ [cytosol] + phosphate [cytosol]
   Genes: DH42_RS05690

73. D-glucose transport via PEP:Pyr PTS (GLCpts)
   D-glucose [extracellular space] + Phosphoenolpyruvate [cytosol] → D-Glucose 6-phosphate [cytosol] + Pyruvate [cytosol]
   Genes: ((DH42_RS04140 or DH42_RS05610) and (DH42_RS11185 or DH42_RS05610 or DH42_RS04140) and (DH42_RS04140 or DH42_RS05610)) or ((DH42_RS04140 or DH42_RS05610) and (DH42_RS05610 or DH42_RS04140 or DH42_RS11185) and (DH42_RS04140 or DH42_RS05610) and unknown gene and DH42_RS09505)

74. L-glutamine transport via ABC system (GLNabc), EC 3.6.3.21
   ATP [cytosol] + L-glutamine [extracellular space] + H2O [cytosol] → ADP [cytosol] + L-glutamine [cytosol] + H+ [cytosol] + phosphate [cytosol]
   Genes: 931460.3.1890_24.peg

75. L-glutamate transport via ABC system (GLUabc), EC 3.6.3.21
   ATP [cytosol] + L-glutamate [extracellular space] + H2O [cytosol] → ADP [cytosol] + L-glutamate [cytosol] + H+ [cytosol] + phosphate [cytosol]
   Genes: DH42_RS13265

76. L-glutamate transport via proton symport, reversible (GLUt2r)
   L-glutamate [extracellular space] + H+ [extracellular space] ⇌ L-glutamate [cytosol] + H+ [cytosol]
   Genes: DH42_RS15630

77. Glycyl-L-asparagine transport via ABC system (GLYASNabc)
   ATP [cytosol] + Glycyl-L-asparagine [extracellular space] + H2O [cytosol] → ADP [cytosol] + Glycyl-L-asparagine [cytosol] + H+ [cytosol] + phosphate [cytosol]
   Genes: (DH42_RS09070 or DH42_RS09050) or DH42_RS09040 or (DH42_RS09045 or DH42_RS09065) or DH42_RS16020 or (DH42_RS09075 or DH42_RS09055 or DH42_RS05805)

78. Glycyl-L-aspartate transport via ABC system (GLYASPabc)
   ATP [cytosol] + Glycyl-L-aspartate [extracellular space] + H2O [cytosol] → ADP [cytosol] + Glycyl-L-aspartate [cytosol] + H+ [cytosol] + phosphate [cytosol]
   Genes: (DH42_RS09050 or DH42_RS09070) or DH42_RS09040 or (DH42_RS09045 or DH42_RS09065) or DH42_RS16020 or (DH42_RS05805 or DH42_RS09055 or DH42_RS09075)

79. Glycine betaine transport via ABC system (GLYBabc)
   ATP [cytosol] + glycine betaine [extracellular space] + H2O [cytosol] → ADP [cytosol] + glycine betaine [cytosol] + H+ [cytosol] + phosphate [cytosol]
   Genes: (unknown gene and DH42_RS08205 and unknown gene) or DH42_RS08205

80. Glycine betaine transport via proton symport, reversible (GLYBt2r)
   glycine betaine [extracellular space] + H+ [extracellular space] ⇌ glycine betaine [cytosol] + H+ [cytosol]
   Genes: DH42_RS14695 or DH42_RS10835

81. glycerol-3-phosphate transport in via proton symport irreversible (GLYC3Pti)
   Glycerol 3-phosphate [extracellular space] + H+ [extracellular space] → Glycerol 3-phosphate [cytosol] + H+ [cytosol]
   Genes: DH42_RS06345

82. Gly-Cys ABC transporter (GLYCYSabc)
   ATP [cytosol] + Gly-Cys [extracellular space] + H2O [cytosol] → ADP [cytosol] + Gly-Cys [cytosol] + H+ [cytosol] + phosphate [cytosol]
   Genes: (DH42_RS09050 or DH42_RS09070) or DH42_RS09040 or (DH42_RS09045 or DH42_RS09065) or DH42_RS16020 or (DH42_RS09075 or DH42_RS05805 or DH42_RS09055)

83. Glycerol Transport via Channel (GLYCt)
   Glycerol [cytosol] ⇌ Glycerol [extracellular space]
   Genes: DH42_RS10570

84. Glycyl-L-glutamine transport via ABC system (GLYGLNabc)
   ATP [cytosol] + Glycyl-L-glutamine [extracellular space] + H2O [cytosol] → ADP [cytosol] + Glycyl-L-glutamine [cytosol] + H+ [cytosol] + phosphate [cytosol]
   Genes: (DH42_RS09070 or DH42_RS09050) or DH42_RS09040 or (DH42_RS09065 or DH42_RS09045) or DH42_RS16020 or (DH42_RS09075 or DH42_RS05805 or DH42_RS09055)

85. Glycyl-L-glutamate transport via ABC system (GLYGLUabc)
   ATP [cytosol] + Glycyl-L-glutamate [extracellular space] + H2O [cytosol] → ADP [cytosol] + Glycyl-L-glutamate [cytosol] + H+ [cytosol] + phosphate [cytosol]
   Genes: (DH42_RS09050 or DH42_RS09070) or DH42_RS09040 or (DH42_RS09065 or DH42_RS09045) or DH42_RS16020 or (DH42_RS09075 or DH42_RS09055 or DH42_RS05805)

86. Transport of Glycylleucine by the Apical Pept1 Amino Acid Transporters (GLYLEUPEPT1tc)
   Glycylleucine [extracellular space] + H+ [extracellular space] → Glycylleucine [cytosol] + H+ [cytosol]
   Genes: (DH42_RS09050 or DH42_RS09070) or DH42_RS09040 or (DH42_RS09065 or DH42_RS09045) or DH42_RS16020 or (DH42_RS09075 or DH42_RS05805 or DH42_RS09055)

87. Glycyl-L-methionine transport via ABC system (GLYMETabc)
   ATP [cytosol] + Glycyl-L-methionine [extracellular space] + H2O [cytosol] → ADP [cytosol] + Glycyl-L-methionine [cytosol] + H+ [cytosol] + phosphate [cytosol]
   Genes: (DH42_RS09050 or DH42_RS09070) or DH42_RS09040 or (DH42_RS09045 or DH42_RS09065) or DH42_RS16020 or (DH42_RS05805 or DH42_RS09055 or DH42_RS09075)

88. Glycyl-L-phenylalanine transport via ABC system (GLYPHEabc)
   ATP [cytosol] + Glycylphenylalanine [extracellular space] + H2O [cytosol] → ADP [cytosol] + Glycylphenylalanine [cytosol] + H+ [cytosol] + phosphate [cytosol]
   Genes: (DH42_RS09070 or DH42_RS09050) or DH42_RS09040 or (DH42_RS09045 or DH42_RS09065) or DH42_RS16020 or (DH42_RS05805 or DH42_RS09055 or DH42_RS09075)

89. Glycyl-L-proline transport via ABC system (GLYPROabc)
   ATP [cytosol] + Glycylproline [extracellular space] + H2O [cytosol] → ADP [cytosol] + Glycylproline [cytosol] + H+ [cytosol] + phosphate [cytosol]
   Genes: (DH42_RS09050 or DH42_RS09070) or DH42_RS09040 or (DH42_RS09065 or DH42_RS09045) or DH42_RS16020 or (DH42_RS09075 or DH42_RS05805 or DH42_RS09055)